ModelinRefCondition_e4p (SystemsBioinformatics/cbmpy), a genome-scale metabolic model of an organism or community that the file does not name: subsystems with one or two reactions
The model file names no subsystems; reactions are grouped by the subsystem or pathway that their identifiers have in BiGG, VMH, KEGG or MetaCyc, so a group may be only a fragment of its pathway.

Nucleotide Metabolism
1. CTP synthase (NH3) (CTPS1), EC 6.3.4.2
   ATP + Ammonium + UTP → ADP + 2 H+ + Phosphate + CTP  (cytosol)

Peptidoglycan biosynthesis
1. Peptidoglycan subunit synthesis Synechocystis sp. PCC6803 (PPTGS_Syn)
   Undecaprenyl-diphospho-N-acetylmuramoyl-(N-acetylglucosamine)-L-ala-D-glu-meso-2,6-diaminopimeloyl-D-ala-D-ala → H+ + Peptidoglycan subunit of Synechocystis sp. PCC8603 + Undecaprenyl diphosphate  (cytosol)
2. Flypase (PPTGF_Syn)
   Peptidoglycan subunit of Synechocystis sp. PCC8603 [cytosol] → Peptidoglycan subunit of Synechocystis sp. PCC8603 [periplasm]

Vitamin B6 metabolism
1. pyridoxine oxidase (PYDXNO), EC 1.1.3.12, 1.4.3.5
   O2 + Pyridoxine ⇌ Hydrogen peroxide + Pyridoxal  (cytosol)
2. pyridoxine 5'-phosphate oxidase (PDX5PO)
   O2 + Pyridoxine 5'-phosphate ⇌ Hydrogen peroxide + Pyridoxal 5'-phosphate  (cytosol)

Butanoate metabolism
1. succinate-semialdehyde dehydrogenase (NADP) reversible (SSALyr)
   H2O + NADP+ + Succinic semialdehyde ⇌ 2 H+ + NADPH + Succinate  (cytosol)
2. HCO3 equilibration reaction (HCO3E), EC 4.2.1.1
   CO2 + H2O ⇌ H+ + Bicarbonate  (cytosol)

Glyoxylate Metabolism
1. glycerate kinase (GLYCK), EC 2.7.1.31
   ATP + (R)-Glycerate → ADP + H+ + 3-Phospho-D-glycerate  (cytosol)
2. glyoxalate carboligase (GLXCL), EC 4.1.1.47
   H+ + 2 Glyoxylate → CO2 + 2-Hydroxy-3-oxopropanoate  (cytosol)

Cofactor biosynthesis: Vitamin B12
1. Precorrin 5 <=> Precorrin 6X (R05219), EC 2.1.1.152
   H2O + S-Adenosyl-L-methionine + Precorrin 5 → H+ + Acetate + S-Adenosyl-L-homocysteine + Precorrin 6A  (cytosol)
2. precorrin-8X methylmutase (PC8XM), EC 5.4.99.61
   H+ + Precorrin 8 → Hydrogenobyrinate  (cytosol)

Tetrahydrobiopterin
1. 6-pyruvoyltetrahydropterin synthase (PTHPS), EC 4.2.3.12
   2-Amino-4-hydroxy-6-(erythro-1,2,3-trihydroxypropyl)dihydropteridine triphosphate → Inorganic triphosphate + 6-Pyruvoyl-5,6,7,8-tetrahydropterin  (cytosol)

ROS Detoxification
1. catalase (CAT), EC 1.11.1.21, 1.11.1.6
   2 Hydrogen peroxide → O2 + 2 H2O  (cytosol)

Heme Degradation
1. Heme oxygenase 1 (HOXG), EC 1.14.99.3
   5 H+ + 3 O2 + 3 NADPH + Protoheme → 3 H2O + 3 NADP+ + Biliverdin + Fe2+ + Carbon monoxide  (cytosol)
2. Nad(p)h biliverdin reductase (BILIRED), EC 1.3.1.24
   H+ + NADPH + Biliverdin → NADP+ + Bilirubin  (cytosol)

PHB byosynthesis
1. acetoacetyl CoA reductase (AACOAR_syn), EC 1.1.1.36
   H+ + NADPH + Acetoacetyl-CoA → NADP+ + (R)-3-Hydroxybutyryl-CoA  (cytosol)
2. PHB synthetasa (PHBS_syn)
   (R)-3-Hydroxybutyryl-CoA + Growing PHB granule → CoA + PHB granule  (cytosol)

Respiration
1. polyphosphate kinase (PPK2r)
   ATP + Diphosphate ⇌ ADP + Inorganic triphosphate  (cytosol)

Carbon fixation
1. Ribulose-bisphosphate carboxylase (RBCh), EC 1.13.11, 4.1.1.39
   O2 + D-Ribulose 1,5-bisphosphate → 2 H+ + 3-Phospho-D-glycerate + 2-Phosphoglycolate  (cytosol)

TCA cycle
1. Pyruvate dehydrogenase (dihydrolipoamide dehydrogenase) reversible (PDHcr), EC 1.8.1, 1.8.1.4
   NAD+ + Dihydrolipoamide ⇌ H+ + NADH + Lipoamide  (cytosol)

Amino Acid Metabolism
1. puta3 (PUTA3), EC 1.2.1.88, 1.5.1.12
   NAD+ + H2O + L-Glutamate 5-semialdehyde → 2 H+ + NADH + L-Glutamate  (cytosol)

Sulfur Cysteine and methionine metabolism
1. ferredoxin-sulfite reductase (SULR_syn), EC 1.8.7.1
   8 H+ + 6 Reduced ferredoxin + Sulfite → 3 H2O + 6 Oxidized ferredoxin + Hydrogen sulfide  (cytosol)

Nucleotides
1. nucleoside-diphosphate kinase (ATP_dIDP) (NDPK10), EC 2.7.4.6
   ATP + dIDP ⇌ ADP + dITP  (cytosol)
2. sulfate adenylyltransferase (SADT), EC 2.7.7.4
   ATP + H+ + Sulfate → Diphosphate + Adenosine 5'-phosphosulfate  (cytosol)

cyanophycin metabolism
1. Cyanophycinase (CYPHYC)
   2 H2O + Cyanophycin (multi-Larginyl-poli [L--aspartic acid]) polimer (n+2) → L-Aspartate + L-Arginine + Cyanophycin (multi-Larginyl-poli [L--aspartic acid]) polimer (n)  (cytosol)
2. Cyanophycin sinthetase (CYPHYS)
   2 ATP + L-Aspartate + L-Arginine + Cyanophycin (multi-Larginyl-poli [L--aspartic acid]) polimer (n) → 2 ADP + 2 H+ + 2 Phosphate + Cyanophycin (multi-Larginyl-poli [L--aspartic acid]) polimer (n+2)  (cytosol)

Central Metabolism
1. glycerol-3-phosphate dehydrogenase (FAD) (G3PD), EC 1.1.5.3, 1.1.99.5
   FAD [cytosol] + Glycerol 3-phosphate [cytosol] → Dihydroxyacetone phosphate [cytosol] + FADH2 [extracellular space]
2. ribulose-bisphosphate carboxylase (RBPC), EC 4.1.1.39
   CO2 + H2O + D-Ribulose 1,5-bisphosphate → 2 H+ + 2 3-Phospho-D-glycerate  (cytosol)

Steroid biosynthesis
1. squalene mutase (cyclizing) (SQLC), EC 5.4.99.17
   Squalene → Diploptene  (cytosol)
2. squalene mutase (cyclizing) (SQLC2), EC 4.2.1.129
   H2O + Squalene → Diplopterol  (cytosol)

Purine metabolism
1. nucleoside-diphosphate kinase (ATP_IDP) (NDPK9), EC 2.7.4.6
   ATP + IDP ⇌ ADP + ITP  (cytosol)
2. adenine phosphoribosyltransferase (ADPT2), EC 2.4.2.7
   Diphosphate + 5-Amino-1-(5-Phospho-D-ribosyl)imidazole-4-carboxamide ⇌ 5-Phospho-alpha-D-ribose 1-diphosphate + C04051  (cytosol)

Sterol Metabolism
1. Squalene synthase (SQLS), EC 2.5.1.21
   H+ + NADPH + 2 Farnesyl diphosphate → NADP+ + 2 Diphosphate + Squalene  (cytosol)

beta-Alanine metabolism
1. beta-Aminopropion aldehyde_NAD+ oxidoreductase (BAMPPALDOX)
   NAD+ + H2O + beta-Aminopropion aldehyde → 2 H+ + NADH + beta-Alanine  (cytosol)

Pyridoxine Metabolism
1. pyridoxal oxidase (PYDXO), EC 1.4.3.5
   0.5 O2 + 2 H2O + Ammonium + Pyridoxal ⇌ 2 Hydrogen peroxide + Pyridoxamine  (cytosol)

NAD Metabolism
1. NMN synthetase (NMNS), EC 2.4.2.12
   H+ + 5-Phospho-alpha-D-ribose 1-diphosphate + Nicotinamide → Diphosphate + NMN  (cytosol)
2. NAD synthase (glutamine-hydrolysing) (NADS2), EC 6.3.5.1
   ATP + H2O + L-Glutamine + Deamino-NAD+ → H+ + NAD+ + Diphosphate + L-Glutamate + AMP  (cytosol)

Pyrimidine metabolism
1. pyruvate kinase(5) (PYK5), EC 2.7.1.40
   H+ + Phosphoenolpyruvate + IDP → Pyruvate + ITP  (cytosol)
2. dCTP deaminase (DCTPD2), EC 3.5.4.13
   H+ + H2O + CTP → Ammonium + UTP  (cytosol)

Hydrogen production
1. Bidirectional [NiFe] Hydrogenase (H2ASE_syn), EC 1.12.1.3, 1.12.1.5
   H+ + NADPH ⇌ NADP+ + H2  (cytosol)

Gluconeogenesis
1. pyruvate dehydrogenase (lipoamide) (PDHa), EC 1.2.4.1
   H+ + Pyruvate + Lipoamide → CO2 + S-Acetyldihydrolipoamide  (cytosol)
2. pyruvate dehydrogenase (dihydrolipoamide) reversible (PDHbr), EC 2.3.1.12, 2.3.1.168
   CoA + S-Acetyldihydrolipoamide ⇌ Acetyl-CoA + Dihydrolipoamide  (cytosol)

Glycine, serine, alanine, and threonine metabolism
1. aspartate kinase, irreversible (ASPKi)
   ATP + L-Aspartate → ADP + 4-Phospho-L-aspartate  (cytosol)
2. homoserine dehydrogenase (NADH) (HSDx)
   NAD+ + L-Homoserine ⇌ H+ + NADH + L-Aspartate 4-semialdehyde  (cytosol)

Polyprenyl Metabolism
1. decaprenyl synthase (DPPS), EC 2.5.1.91
   Farnesyl diphosphate + 7 Isopentenyl diphosphate → 7 Diphosphate + all trans Decaprenyl diphosphate  (cytosol)
2. undecaprenyl-diphosphate synthase (UDPDPS)
   Isopentenyl diphosphate + all trans Decaprenyl diphosphate → Diphosphate + Undecaprenyl diphosphate  (cytosol)

Phenylalanine metabolism
1. Phenylpyruvate_oxygen oxidoreductase (hydroxylating,decarboxylating) (PPOR), EC 1.13.11.27
   O2 + Phenylpyruvate → CO2 + 2-Hydroxyphenylacetate  (cytosol)

Transport, Outer Membrane
1. Bicarbonate transport via diffusion (extracellular to periplasm) (HCO3tex)
   Bicarbonate [extracellular space] ⇌ Bicarbonate [periplasm]

Glycogen and sucrose metabolism
1. sucrose phosphate synthase (SPS), EC 2.4.1.14
   D-Fructose 6-phosphate + UDPglucose → H+ + UDP + Sucrose 6-phosphate  (cytosol)
2. sucrose-phosphate phosphatase (SPP), EC 3.1.3.24
   H2O + Sucrose 6-phosphate → Phosphate + Sucrose  (cytosol)

Tyrosine metabolism
1. 3,4-Dihydroxyphenylethyleneglycol_NAD+ oxidoreductase (34DHOXPEGOX), EC 1.1.1.1
   H+ + 3,4-Dihydroxymandelaldehyde + NADH ⇌ 3,4-Dihydroxyphenylethyleneglycol + NAD+  (cytosol)
2. 4-Hydroxyphenylpyruvate_oxygen oxidoreductase (34HPPOR), EC 1.13.11.27
   3-(4-Hydroxyphenyl)pyruvate + O2 → CO2 + Homogentisate  (cytosol)

Cholesterol metabolism
1. farnesyltranstransferase (FRTT), EC 2.5.1.29
   Farnesyl diphosphate + Isopentenyl diphosphate → Diphosphate + Geranylgeranyl diphosphate  (cytosol)

Thiamin Biosynthesis
1. thiazole synthesis from xylulose (THZSN)
   Oxidized ferredoxin + L-Cysteine + L-Tyrosine + 1-deoxy-D-xylulose → H+ + CO2 + H2O + Pyruvate + Ammonium + Reduced ferredoxin + 4-Hydroxy-benzyl alcohol + 4-Methyl-5-(2-hydroxyethyl)-thiazole  (cytosol)

Thiamine metabolism
1. 4-amino-5-hydroxymethyl-2-methylpyrimidine synthetase (AHMMPS)
   2 H+ + 5-amino-1-(5-phospho-D-ribosyl)imidazole → Phosphate + 4-Amino-5-hydroxymethyl-2-methylpyrimidine + Glycolaldehyde  (cytosol)

CoA Biosynthesis
1. 4'-Phosphopantothenate:L-cysteine ligase (PPNCL3), EC 6.3.2, 6.3.2.5
   ATP + L-Cysteine + D-4'-Phosphopantothenate → H+ + Diphosphate + AMP + N-((R)-4-Phosphopantothenoyl)-L-cysteine  (cytosol)

Transport, extracellular
1. co transport via diffusion (extracellular to periplasm) (COt)
   Carbon monoxide [extracellular space] ⇌ Carbon monoxide [periplasm]

Urea cycle/amino group metabolism
1. arginase (ARGN), EC 3.5.3.1
   H2O + L-Arginine → Urea + Ornithine  (cytosol)

Calvin cycle/Pentose phosphate pathway
1. phosphoribulokinase (PRUK), EC 2.7.1.19
   ATP + D-Ribulose 5-phosphate → ADP + H+ + D-Ribulose 1,5-bisphosphate  (cytosol)

Folate biosynthesis
1. dihydroneopterin aldolase (DHNPA)
   Dihydroneopterin → Glycolaldehyde + 2-Amino-4-hydroxy-6-hydroxymethyl-7,8-dihydropteridine  (cytosol)
2. Dihydropteroate synthase (DHPS)
   4-Aminobenzoate + 2-Amino-4-hydroxy-6-hydroxymethyl-7,8-dihydropteridine → H2O + Dihydropteroate  (cytosol)

Biomass and maintenance functions
1. Nucleoside-triphosphatase (ATP) (NTP1), EC 3.6.1.15, 3.6.1.3, 3.6.1.5
   ATP + H2O → ADP + Phosphate + H+  (cytosol)

Galactose metabolism
1. UTP-glucose-1-phosphate uridylyltransferase (GALU)
   H+ + UTP + D-Glucose 1-phosphate ⇌ Diphosphate + UDPglucose  (cytosol)
2. galactokinase (GALK)
   ATP + D-Galactose → ADP + H+ + alpha-D-Galactose 1-phosphate  (cytosol)

IMP Biosynthesis
1. phosphoribosylaminoimidazole carboxylase (AIRCr), EC 4.1.1.21
   CO2 + 5-amino-1-(5-phospho-D-ribosyl)imidazole ⇌ H+ + 5-amino-1-(5-phospho-D-ribosyl)imidazole-4-carboxylate  (cytosol)

Transport, ABC system
1. Urea transport via ABC system (periplasm) (UREAabcpp)
   ATP [cytosol] + H2O [cytosol] + Urea [periplasm] → ADP [cytosol] + H+ [cytosol] + Phosphate [cytosol] + Urea [cytosol]

Vitamin B12 metabolism
1. threonine-phosphate decarboxylase (THRPD)
   H+ + L-Threonine O-3-phosphate → CO2 + D-1-Aminopropan-2-ol O-phosphate  (cytosol)

COA SYNTHESIS
1. pantetheine-phosphate adenylyltransferase (PTPAT)
   ATP + H+ + Pantetheine 4'-phosphate ⇌ Diphosphate + Dephospho-CoA  (cytosol)

Tryptophan metabolism
1. aldehyde dehydrogenase (indole-3-acetaldehyde, NAD) (ALDD20x), EC 1.2.1.3
   NAD+ + H2O + Indole-3-acetaldehyde → 2 H+ + NADH + Indole-3-acetate  (cytosol)

Peptidoglycan Metabolism
1. UDP-N-acetylmuramoyl-L-alanyl-D-glutamyl-L-lysyl-D-alanyl-D-alanine synthetase (gamma-glutamate) (UGLDDS2), EC 6.3.2.10
   ATP + D-Alanyl-D-alanine + Reduced ferredoxin + UDP-N-acetylmuramoyl-L-alanyl-gamma-D-glutamyl-L-lysine → ADP + Phosphate + Oxidized ferredoxin + UDP-N-acetylmuramoyl-L-alanyl-gamma-D-glutamyl-L-lysyl-D-alanyl-D-alanine  (cytosol)

Glutathione metabolism
1. glutathione peridoxase (GTHP)
   Hydrogen peroxide + 2 Reduced glutathione ⇌ 2 H2O + Oxidized glutathione  (cytosol)
2. glutathione hydralase (periplasmic) (GTHRDH_syn), EC 3.4.19, 3.4.19.13
   H2O + Reduced glutathione → L-Glutamate + Cys-Gly  (cytosol)

Glycine and Serine Metabolism
1. phosphoglycerate dehydrogenase reversible (PGCD), EC 1.1.1.95
   NAD+ + 3-Phospho-D-glycerate → H+ + NADH + 3-Phosphohydroxypyruvate  (cytosol)
2. glycine hydroxymethyltransferase, reversible (GHMT2r), EC 2.1.2.1
   5,6,7,8-Tetrahydrofolate + L-Serine ⇌ H2O + Glycine + 5,10-Methylenetetrahydrofolate  (cytosol)

Cofactor and Prosthetic Group Biosynthesis, Porphyrin and Chlorophyll Metabolism
1. cobaltochelatase (COCHL), EC 6.6.1.2
   ATP + H2O + Co2+ + Hydrogenobyrinate a,c diamide → ADP + 2 H+ + Phosphate + Cob(II)yrinate a,c diamide  (cytosol)

Heme synthesis
1. glutamate-1-semialdehyde aminotransferase (G1SATi)
   L-Glutamate 1-semialdehyde → 5-Amino-4-oxopentanoate  (cytosol)

Inositol phosphate metabolism
1. myo-Inositol-1-phosphate synthase (MI1PS), EC 5.5.1.4
   D-Glucose 6-phosphate → 1D-myo-Inositol 1-phosphate  (cytosol)

Terpenoid Biosynthesis
1. geranylgeranyl diphosphate reductase (GGDPR), EC 1.3.1.83
   3 H+ + 3 NADPH + Geranylgeranyl diphosphate → 3 NADP+ + Phytyl diphosphate  (cytosol)

Phenylalanine, tyrosine and tryptophan biosynthesis
1. Anthranilate synthase 2 (ANS2), EC 4.1.3.27
   chorismate + Ammonium → H+ + Pyruvate + H2O + Anthranilate  (cytosol)

Glycerolipid metabolism
1. D-Glyceraldehyde dehydrogenase (GLYALDDr), EC 1.2.1.3
   NAD+ + H2O + D-Glyceraldehyde ⇌ 2 H+ + NADH + (R)-Glycerate  (cytosol)

Phylloquinone biosynthesis
1. demethylphylloquinone methyltransferase (DMTPHT), EC 2.1.1.163
   S-Adenosyl-L-methionine + Demethylphylloquinone → H+ + S-Adenosyl-L-homocysteine + Phylloquinone  (cytosol)

Glycine, serine and threonine metabolism
1. L-serine ammonia-lyase (SER_AL), EC 4.3.1.15, 4.3.1.17, 4.3.1.19
   L-Serine → Pyruvate + Ammonium  (cytosol)

Methionine and cysteine metabolism
1. serine O-acetyltransferase, irreversible (SERATi)
   Acetyl-CoA + L-Serine → CoA + O-Acetyl-L-serine  (cytosol)

Purine synthesis
1. phosphoribosylglycinamide synthetase (PRAGS)
   ATP + Glycine + 5-Phospho-beta-D-ribosylamine → ADP + H+ + Phosphate + N1-(5-Phospho-D-ribosyl)glycinamide  (cytosol)
2. phosphoribosylaminoimidazolesuccinocarboxamide synthase (PRASCS)
   ATP + L-Aspartate + 5-amino-1-(5-phospho-D-ribosyl)imidazole-4-carboxylate ⇌ ADP + H+ + Phosphate + (S)-2-[5-Amino-1-(5-phospho-D-ribosyl)imidazole-4-carboxamido]succinate  (cytosol)

UREA CYCLE
1. urease (UREA), EC 3.5.1.5
   2 H+ + H2O + Urea → CO2 + 2 Ammonium  (cytosol)

Photorespiration/Glyoxylate Degredation
1. oxalate decarboxylase (OXADC), EC 4.1.1.2
   H+ + Oxalate → CO2 + Formate  (cytosol)

Transport: Thylakoid Membrane
1. O2 transport (diffusion), lumen (O2tu)
   O2 [thylakoid lumen] ⇌ O2 [cytosol]
2. H2O transport via diffusion (tilacoid) (H2Otu_syn)
   H2O [thylakoid lumen] ⇌ H2O [cytosol]

Aminosugar metabolism
1. UDP-N-acetyl-D-glucosamine 2-epimerase (Hydrolysis) (UAG2EMA), EC 3.2.1.183, 5.1.3.14, 5.1.3.7
   H2O + UDP-N-acetyl-D-glucosamine ⇌ H+ + UDP + N-Acetyl-D-mannosamine  (cytosol)

Carbohydrate Metabolism
1. Acetolactate decarboxylase (ACLDC), EC 4.1.1.5
   (S)-2-Acetolactate + H+ ⇌ CO2 + R-Acetoin  (cytosol)